One subsystem of Hpylori_iIT341.v1 (cnapy-org/metabolic-pathway-maps), a genome-scale metabolic model of an organism or community that the file does not name: 6 reactions.
The model file names no subsystems; reactions are grouped by the subsystem or pathway that their identifiers have in BiGG, VMH, KEGG or MetaCyc, so a group may be only a fragment of its pathway.

1. alanine racemase, EC 5.1.1.1
   L-Alanine <=> D-Alanine  (cytosol)

2. D-Amino acid dehydrogenase, EC 1.4.99.1
   D-Alanine + Flavin adenine dinucleotide oxidized + H2O => Flavin adenine dinucleotide reduced + Ammonium + Pyruvate  (cytosol)

3. L-asparaginase, EC 3.5.1.1, 3.5.1.38, 3.5.5.4
   L-Asparagine + H2O => L-Aspartate + Ammonium  (cytosol)

4. L-aspartase, EC 4.3.1.1
   L-Aspartate => Fumarate + Ammonium  (cytosol)

5. aspartate transaminase, EC 2.6.1.1
   2-Oxoglutarate + L-Aspartate <=> L-Glutamate + Oxaloacetate  (cytosol)

6. asparagine synthetase, EC 6.3.1.1, 6.3.5.4
   L-Aspartate + ATP + Ammonium => AMP + L-Asparagine + H+ + Diphosphate  (cytosol)

Subsystem: Alanine and Aspartate Metabolism